MetaCyc:glycolysis I (from glucose 6-phosphate) in Arabidopsis thaliana
Subsystem of Model Exported from COBRA Toolbox (emilpaulitz/PCM), a genome-scale metabolic model of Arabidopsis thaliana. It holds 10 reactions and 20 genes.

1. 2-phospho-D-glycerate hydro-lyase (phosphoenolpyruvate-forming) (R00658), EC 4.2.1.11
   2-Phosphoglycerate ⇌ H2O, water + Phosphoenolpyruvate  (chloroplast)
   Genes: LOC100844118 or lcl_NC_016134.3_prot_XP_010238125.1_3822

2. ATP:pyruvate,water phosphotransferase (R00199), EC 2.7.9.2
   H2O, water + Adenosine 5-triphosphate + Pyruvate → Orthophosphate + Adenosine 5-monophosphate + Phosphoenolpyruvate + 2 H+, proton  (chloroplast)
   Genes: GRMZM2G412611_T01.CDS
   Note: Evidence and GPR from Uniprot or BRENDA

3. Pyr kinase (PyrK_h), EC 2.7.1.40
   Adenosine 5-diphosphate + Phosphoenolpyruvate + H+, proton → Adenosine 5-triphosphate + Pyruvate  (chloroplast)
   Genes: (PKp3 [At1g32440] and PKP-ALPHA [At3g22960]) or (PKP-ALPHA [At3g22960] and PKP-BETA1 [At5g52920])

4. ATP:D-fructose-6-phosphate 1-phosphotransferase (R00756), EC 2.7.1.11
   Adenosine 5-triphosphate + H+, proton + D-Fructose 6-phosphate → Adenosine 5-diphosphate + Fructose 1,6-bisphosphate  (chloroplast)
   Genes: LOC100837013

5. ATP:3-phospho-D-glycerate 1-phosphotransferase (R01512), EC 2.7.2.3
   Adenosine 5-triphosphate + 3-Phosphoglycerate ⇌ Adenosine 5-diphosphate + 3-Phospho-D-glyceroyl phosphate  (chloroplast)
   Genes: LOC100831948 or lcl_NC_016132.3_prot_XP_003568189.2_3064 or lcl_NC_016133.3_prot_XP_003570108.1_732

6. D-glyceraldehyde-3-phosphate:NAD+ oxidoreductase (phosphorylating) (R01061), EC 1.2.1.12, 1.2.1.59
   NAD+ + Orthophosphate + Glyceraldehyde 3-phosphate ⇌ NADH + H+, proton + 3-Phospho-D-glyceroyl phosphate  (chloroplast)
   Genes: lcl_NC_016133.3_prot_XP_003570206.1_746

7. D-fructose-1,6-bisphosphate D-glyceraldehyde-3-phosphate-lyase (glycerone-phosphate-forming) (R01068), EC 4.1.2.13
   Fructose 1,6-bisphosphate ⇌ 4 H+, proton + Dihydroxyacetone phosphate + Glyceraldehyde 3-phosphate  (chloroplast)
   Genes: LOC100834905 or LOC100836194 or lcl_NC_016132.3_prot_XP_003567597.1_209 or lcl_NC_016134.3_prot_XP_003577785.1_3085

8. D-glyceraldehyde-3-phosphate aldose-ketose-isomerase (R01015), EC 5.3.1.1
   Glyceraldehyde 3-phosphate ⇌ Dihydroxyacetone phosphate  (chloroplast)
   Genes: LOC100829343 or lcl_NC_016134.3_prot_XP_003578514.1_4934

9. D-phosphoglycerate 2,3-phosphomutase (R01518), EC 5.4.2.11, 5.4.2.12
   2-Phosphoglycerate ⇌ 3-Phosphoglycerate  (chloroplast)
   Genes: lcl_NC_016133.3_prot_XP_003570632.1_8231

10. alpha-D-Glucose 6-phosphate ketol-isomerase (R02740), EC 5.3.1.9
   alpha-D-Glucose 6-phosphate ⇌ D-Fructose 6-phosphate  (chloroplast)
   Genes: LOC100828035 or lcl_NC_016134.3_prot_XP_003578256.1_4282

Genes: LOC100844118, lcl_NC_016134.3_prot_XP_010238125.1_3822, LOC100837013, LOC100829343, lcl_NC_016134.3_prot_XP_003578514.1_4934, lcl_NC_016133.3_prot_XP_003570206.1_746, LOC100834905, LOC100836194, lcl_NC_016132.3_prot_XP_003567597.1_209, lcl_NC_016134.3_prot_XP_003577785.1_3085, LOC100831948, lcl_NC_016132.3_prot_XP_003568189.2_3064, lcl_NC_016133.3_prot_XP_003570108.1_732, lcl_NC_016133.3_prot_XP_003570632.1_8231, LOC100828035, lcl_NC_016134.3_prot_XP_003578256.1_4282, PKp3, PKP-ALPHA, PKP-BETA1, GRMZM2G412611_T01.CDS